One subsystem of Path2Models BMID000000141863, a genome-scale metabolic model of Paenibacillus polymyxa (strain E681): 1 reaction and 1 gene.
The model assigns no subsystems; reactions are grouped by the KEGG pathway of their KEGG reaction, so a group may be only a fragment of its pathway. Arrows are two-way because the pipeline did not curate directions.

- 2 H2O + gamma-linolenate + an oxidized electron acceptor <=> AH2 + linoleate + dioxygen in the intracellular. Linoleoyl-CoA,hydrogen-donor:oxygen oxidoreductase (EC 1.14.19.-, 1.14.19.3), encoded by MetaCyc_GH6J_882_MONOMER.

Subsystem: Linoleic acid metabolism